iCN718 strain model 470.1294: Fructose and mannose metabolism
Organism: Acinetobacter baumannii strain 470.1294
6 reactions and 15 genes.

1. Fructose-1-phosphate kinase, EC 2.7.1.56
   ATP C10H12N5O13P3 + D-Fructose 1-phosphate -> ADP C10H12N5O10P2 + D-Fructose 1,6-bisphosphate + H+  (cytosol)
   Genes: ABAYE1613

2. D Fructose 1 phosphate D glyceraldehyde 3 phosphate lyase, EC 4.1.2.13
   D-Fructose 1-phosphate -> Dihydroxyacetone phosphate + D-Glyceraldehyde  (cytosol)
   Genes: ABAYE2088

3. L-fuculose 1-phosphate aldolase, EC 4.1.2.17
   L-Fuculose 1-phosphate <-> Dihydroxyacetone phosphate + L-Lactaldehyde  (cytosol)
   Genes: ABAYE3670

4. Phosphomannomutase, EC 5.4.2.8
   D-Mannose 1-phosphate <-> D-Mannose 6-phosphate  (cytosol)
   Genes: ABAYE2928 or ABAYE3800

5. Mannose-6-phosphate isomerase, EC 5.3.1.8
   D-Mannose 6-phosphate <-> D-Fructose 6-phosphate  (cytosol)

6. L-sorbosone dehydrogenase
   NADP+ + D-Sorbitol 6-phosphate <-> H+ + NADPH + Sorbose 1-phosphate  (cytosol)
   Genes: ABAYE0043 or ABAYE0109 or ABAYE0479 or ABAYE1356 or ABAYE2589 or ABAYE2607 or ABAYE2613 or ABAYE2618 or ABAYE2845 or ABAYE3187

Genes: ABAYE1613, ABAYE2088, ABAYE2928, ABAYE3800, ABAYE0043, ABAYE0109, ABAYE0479, ABAYE1356, ABAYE2589, ABAYE2607, ABAYE2613, ABAYE2618, ABAYE2845, ABAYE3187, ABAYE3670